Folate metabolism in Acinetobacter baumannii TYTH 1
Subsystem of AGORA2 Acinetobacter baumannii TYTH 1, a genome-scale metabolic model of Acinetobacter baumannii TYTH 1, version 2.01. It holds 25 reactions and 22 genes.

1. 4-amino-4-deoxychorismate synthase (ADCS), EC 2.6.1.85
   chorismate + L-glutamine => 4-amino-4-deoxychorismate + L-glutamate  (cytosol)
   Genes: 1100841.3.2852_21.peg or 1100841.3.896_22.peg

2. 4-aminobenzoate synthase (ADCL), EC 4.1.3.38
   4-amino-4-deoxychorismate => 4-Aminobenzoate + H+ + Pyruvate  (cytosol)
   Genes: 1100841.3.3071.peg

3. dihydropteroate synthase (DHPS), EC 2.5.1.15
   2-Amino-4-hydroxy-6-hydroxymethyl-7,8-dihydropteridine + 4-Aminobenzoate => Dihydropteroate + H2O  (cytosol)
   Genes: M3Q_RS15930

4. dihydrofolate synthase (DHFS), EC 6.3.2.12
   ATP + Dihydropteroate + L-glutamate => ADP + 7,8-Dihydrofolate + H+ + phosphate  (cytosol)
   Genes: 1100841.3.3395_11_19.peg

5. dihydrofolate reductase (DHFOR2), EC 1.5.1.3
   7,8-Dihydrofolate + NADP+ <=> Folate + NADPH  (cytosol)
   Genes: M3Q_RS03620

6. Dihydrofolate Reductase (DHFR), EC 1.5.1.3
   7,8-Dihydrofolate + H+ + NADPH <=> NADP+ + 5,6,7,8-Tetrahydrofolate  (cytosol)
   Genes: 1100841.3.2306_12.peg or 1100841.3.725_12.peg

7. TetrahydrofolateL-glutamate gamma-ligase (ADP-forming) (FPGS_tm), EC 6.3.2.17
   ATP + L-glutamate + 5,6,7,8-Tetrahydrofolate => ADP + H+ + phosphate + Tetrahydrofolyl-[Glu](2)  (cytosol)
   Genes: 1100841.3.3395_11_19.peg

8. Glutamate formiminotransferase (EC 2.1.2.5) @ Glutamate formyltransferase (GLUFORT)
   5-Formiminotetrahydrofolate + L-glutamate <=> N-Formimidoyl-L-glutamate + H+ + 5,6,7,8-Tetrahydrofolate  (cytosol)

9. dihydropteroate synthase (FOLD3), EC 2.5.1.15
   2-Amino-4-hydroxy-6-hydroxymethyl-7,8-dihydropteridine diphosphate + 4-Aminobenzoate => Dihydropteroate + Diphosphate  (cytosol)
   Genes: 1100841.3.3190.peg or 1100841.3.476.peg

10. Folylpolyglutamate Synthetase (10Fthf) (FPGS7), EC 6.3.2.17
   10-Formyltetrahydrofolate + ATP + 4 L-glutamate => 10-formyltetrahydrofolate-[Glu](5) + ADP + 3 H2O + H+ + phosphate  (cytosol)
   Genes: M3Q_RS16960 and M3Q_RS16960

11. alkaline phosphatase (Dihydroneopterin) (AKP1), EC 3.1.3.1
   7,8-dihydroneopterin 3-triphosphate(4-) + 3 H2O => Dihydroneopterin + 2 H+ + 3 phosphate  (cytosol)
   Genes: M3Q_RS03655

12. dihydroneopterin aldolase (DHNPA), EC 4.1.2.25
   Dihydroneopterin => 2-Amino-4-hydroxy-6-hydroxymethyl-7,8-dihydropteridine + glycolaldehyde  (cytosol)
   Genes: 1100841.3.2623_7.peg

13. 2-amino-4-hydroxy-6-hydroxymethyldihydropteridine diphosphokinase (HPPK), EC 2.7.6.3
   2-Amino-4-hydroxy-6-hydroxymethyl-7,8-dihydropteridine + ATP => 2-Amino-4-hydroxy-6-hydroxymethyl-7,8-dihydropteridine diphosphate + AMP + H+  (cytosol)
   Genes: 1100841.3.2622.peg or 1100841.3.848.peg

14. Meso-diaminopimelate D-dehydrogenase (DAPMDH), EC 1.4.1.16
   meso-2,6-Diaminoheptanedioate + H2O + NADP+ <=> H+ + L-2-Amino-6-oxopimelate + NADPH + Ammonium  (cytosol)
   Genes: 1100841.3.3142.peg

15. Dihydroneopterin triphosphate pyrophosphatase (DNTPPA), EC 3.6.1.-
   7,8-dihydroneopterin 3-triphosphate(4-) + H2O => Dihydroneopterin monophosphate + H+ + Diphosphate  (cytosol)

16. Dihydroneopterin monophosphate dephosphorylase (DNMPPA), EC 3.6.1.-
   Dihydroneopterin monophosphate + H2O => Dihydroneopterin + phosphate  (cytosol)

17. 5-Formethyltetrahydrofolate Cyclo-Ligase (FTHFCL), EC 6.3.3.2
   5-formyltetrahydrofolate(2-) + ATP => ADP + 5,10-Methenyltetrahydrofolate + phosphate  (cytosol)
   Genes: M3Q_RS06790

18. Methenyltetrahydrofolate Cyclohydrolase (MTHFC), EC 3.5.4.9
   H2O + 5,10-Methenyltetrahydrofolate <=> 10-Formyltetrahydrofolate + H+  (cytosol)
   Genes: M3Q_RS15895 and M3Q_RS15895

19. formyltetrahydrofolate deformylase (FTHFD), EC 3.5.1.10
   10-Formyltetrahydrofolate + H2O => Formate + H+ + 5,6,7,8-Tetrahydrofolate  (cytosol)
   Genes: M3Q_RS03590

20. Methylenetetrahydrofolate Dehydrogenase (NADP) (MTHFD), EC 1.5.1.5
   5,10-Methylenetetrahydrofolate + NADP+ <=> 5,10-Methenyltetrahydrofolate + NADPH  (cytosol)
   Genes: M3Q_RS15895 and M3Q_RS15895

21. methylenetetrahydrofolate reductase NADPH2 (METFR), EC 1.5.1.20
   5-Methyltetrahydrofolate + NADP+ <=> 2 H+ + 5,10-Methylenetetrahydrofolate + NADPH  (cytosol)
   Genes: M3Q_RS14165 or M3Q_RS11225

22. GTP 7, 8-8, 9-Dihydrolase (r0120), EC 3.5.4.16
   GTP + H2O => Formamidopyrimidine nucleoside triphosphate  (cytosol)
   Genes: M3Q_RS14305

23. Formamidopyrimidine Nucleoside Triphosphate 7, 8-8, 9-Dihydrolase (r0775), EC 3.5.4.16
   Formamidopyrimidine nucleoside triphosphate + H2O => 2,5-Diaminopyrimidine nucleoside triphosphate + Formate + H+  (cytosol)
   Genes: M3Q_RS14305

24. GTP 7, 8-8, 9-Dihydrolase (r0777), EC 3.5.4.16
   2,5-Diaminopyrimidine nucleoside triphosphate => 2,5-Diamino-6-(5-triphosphoryl-3,4-trihydroxy-2-oxopentyl)- amino-4-oxopyrimidine  (cytosol)
   Genes: M3Q_RS14305

25. 2-Amino-4-Hydroxy-6- (Erythro-1, 2, 3-Trihydroxypropyl) Dihydropteridine Triphosphate 7, 8-8, 9-Dihydrolase (r0708), EC 3.5.4.16
   7,8-dihydroneopterin 3-triphosphate(4-) + H2O => 2,5-Diamino-6-(5-triphosphoryl-3,4-trihydroxy-2-oxopentyl)- amino-4-oxopyrimidine  (cytosol)
   Genes: M3Q_RS14305

Genes: 1100841.3.3071.peg, 1100841.3.2852_21.peg, 1100841.3.896_22.peg, M3Q_RS03655, 1100841.3.3142.peg, M3Q_RS03620, 1100841.3.2306_12.peg, 1100841.3.725_12.peg, 1100841.3.3395_11_19.peg, 1100841.3.2623_7.peg, M3Q_RS15930, 1100841.3.3190.peg, 1100841.3.476.peg, M3Q_RS16960, M3Q_RS06790, M3Q_RS03590, 1100841.3.2622.peg, 1100841.3.848.peg, M3Q_RS14165, M3Q_RS11225, M3Q_RS15895, M3Q_RS14305